Transport, periplasmatic in Bacteroides fragilis CL05T12C13 (part 1 of 3)
Subsystem of AGORA2 Bacteroides fragilis CL05T12C13, a genome-scale metabolic model of Bacteroides fragilis CL05T12C13, version 2.01. It holds 608 reactions.

reaction | equation | compartment | EC | gene rule | PMID
1,2-Diacyl-sn-glycerol (dioctadecanoyl, n-C18:0) diffusion extracellular to periplasm | 1,2-Diacyl-sn-glycerol (dioctadecanoyl, n-C18:0) [extracellular space] ⇌ 1,2-Diacyl-sn-glycerol (dioctadecanoyl, n-C18:0) [periplasm] | several | - | - | -
1,2 diacylglycerol transport (extracellular to cytoplasm, n-C18:0), periplasmatic | 1,2-Diacyl-sn-glycerol (dioctadecanoyl, n-C18:0) [periplasm] → 1,2-Diacyl-sn-glycerol (dioctadecanoyl, n-C18:0) [cytosol] | several | - | - | -
1-hydroxy S-ibuprofen-glucuronide diffusion extracellular to periplasm | 1-hydroxy S-ibuprofen-glucuronide [extracellular space] ⇌ 1-hydroxy S-ibuprofen-glucuronide [periplasm] | several | - | - | -
1-hydroxy S-ibuprofen diffusion extracellular to periplasm | 1-hydroxy S-ibuprofen [extracellular space] ⇌ 1-hydroxy S-ibuprofen [periplasm] | several | - | - | -
1-OH-midazolam-glucuronide diffusion extracellular to periplasm | 1-OH-midazolam-glucuronide [extracellular space] ⇌ 1-OH-midazolam-glucuronide [periplasm] | several | - | - | -
1-OH-midazolam diffusion extracellular to periplasm | 1-OH-midazolam [extracellular space] ⇌ 1-OH-midazolam [periplasm] | several | - | - | -
2-hydroxy-atorvastatin-acyl-glucuronide diffusion extracellular to periplasm | 2-hydroxy-atorvastatin-acyl-glucuronide [extracellular space] ⇌ 2-hydroxy-atorvastatin-acyl-glucuronide [periplasm] | several | - | - | -
2-hydroxy-atorvastatin-acid / ortho-hydroxy-atorvastatin acid diffusion extracellular to periplasm | 2-hydroxy-atorvastatin-acid / ortho-hydroxy-atorvastatin acid [extracellular space] ⇌ 2-hydroxy-atorvastatin-acid / ortho-hydroxy-atorvastatin acid [periplasm] | several | - | - | -
2-hydroxy-atorvastatin-lactone-glucuronide diffusion extracellular to periplasm | 2-hydroxy-atorvastatin-lactone-glucuronide [extracellular space] ⇌ 2-hydroxy-atorvastatin-lactone-glucuronide [periplasm] | several | - | - | -
2-hydroxy-atorvastatin-lactone / ortho-hydroxy-atorvastatin lactone diffusion extracellular to periplasm | 2-hydroxy-atorvastatin-lactone / ortho-hydroxy-atorvastatin lactone [extracellular space] ⇌ 2-hydroxy-atorvastatin-lactone / ortho-hydroxy-atorvastatin lactone [periplasm] | several | - | - | -
2-hydroxy S-ibuprofen-glucuronide diffusion extracellular to periplasm | 2-hydroxy S-ibuprofen-glucuronide [extracellular space] ⇌ 2-hydroxy S-ibuprofen-glucuronide [periplasm] | several | - | - | -
2-hydroxy-S-ibuprofen diffusion extracellular to periplasm | 2-hydroxy-S-ibuprofen [extracellular space] ⇌ 2-hydroxy-S-ibuprofen [periplasm] | several | - | - | -
2-Oxobutanoate diffusion extracellular to periplasm | 2-Oxobutanoate [extracellular space] ⇌ 2-Oxobutanoate [periplasm] | several | - | - | -
2-Oxobutanoate transport via proton symport, reversible, periplasmatic | 2-Oxobutanoate [periplasm] + H+ [periplasm] ⇌ 2-Oxobutanoate [cytosol] + H+ [cytosol] | several | - | - | -
2-Hydroxy Carbamazepine Glucuronide diffusion extracellular to periplasm | 2-Hydroxy Carbamazepine Glucuronide [extracellular space] ⇌ 2-Hydroxy Carbamazepine Glucuronide [periplasm] | several | - | - | -
2-Hydroxycarbamazepine diffusion extracellular to periplasm | 2-Hydroxycarbamazepine [extracellular space] ⇌ 2-Hydroxycarbamazepine [periplasm] | several | - | - | -
2-Hydroxymetronidazole Glucuronide diffusion extracellular to periplasm | 2-Hydroxymetronidazole Glucuronide [extracellular space] ⇌ 2-Hydroxymetronidazole Glucuronide [periplasm] | several | - | - | -
2-Hydroxymetronidazole diffusion extracellular to periplasm | 2-Hydroxymetronidazole [extracellular space] ⇌ 2-Hydroxymetronidazole [periplasm] | several | - | - | -
3-hydroxy S-ibuprofen-glucuronide diffusion extracellular to periplasm | 3-hydroxy S-ibuprofen-glucuronide [extracellular space] ⇌ 3-hydroxy S-ibuprofen-glucuronide [periplasm] | several | - | - | -
3-hydroxy S-ibuprofen diffusion extracellular to periplasm | 3-hydroxy S-ibuprofen [extracellular space] ⇌ 3-hydroxy S-ibuprofen [periplasm] | several | - | - | -
3-methoxy-acetaminophen diffusion extracellular to periplasm | 3-methoxy-acetaminophen [extracellular space] ⇌ 3-methoxy-acetaminophen [periplasm] | several | - | - | -
3-Hydroxy Carbamazepine Glucuronide diffusion extracellular to periplasm | 3-Hydroxy Carbamazepine Glucuronide [extracellular space] ⇌ 3-Hydroxy Carbamazepine Glucuronide [periplasm] | several | - | - | -
3-Hydroxycarbamazepine diffusion extracellular to periplasm | 3-Hydroxycarbamazepine [extracellular space] ⇌ 3-Hydroxycarbamazepine [periplasm] | several | - | - | -
3-Hydroxydesloratadine Glucuronide diffusion extracellular to periplasm | 3-Hydroxydesloratadine Glucuronide [extracellular space] ⇌ 3-Hydroxydesloratadine Glucuronide [periplasm] | several | - | - | -
3-Hydroxydesloratadine diffusion extracellular to periplasm | 3-Hydroxydesloratadine [extracellular space] ⇌ 3-Hydroxydesloratadine [periplasm] | several | - | - | -
3-Hydroxy N-Desethylamiodarone Glucuronide (3-Hydroxy_MDEA_Glc) (M15) diffusion extracellular to periplasm | 3-Hydroxy N-Desethylamiodarone Glucuronide (3-Hydroxy_MDEA_Glc) (M15) [extracellular space] ⇌ 3-Hydroxy N-Desethylamiodarone Glucuronide (3-Hydroxy_MDEA_Glc) (M15) [periplasm] | several | - | - | -
3-Hydroxy N-Desethylamiodarone (3-Hydroxy_MDEA) (M8) diffusion extracellular to periplasm | 3-Hydroxy N-Desethylamiodarone (3-Hydroxy_MDEA) (M8) [extracellular space] ⇌ 3-Hydroxy N-Desethylamiodarone (3-Hydroxy_MDEA) (M8) [periplasm] | several | - | - | -
3-Hydroxymorphinan O-Glucuronide diffusion extracellular to periplasm | 3-Hydroxymorphinan O-Glucuronide [extracellular space] ⇌ 3-Hydroxymorphinan O-Glucuronide [periplasm] | several | - | - | -
3-Hydroxymorphinan diffusion extracellular to periplasm | 3-Hydroxymorphinan [extracellular space] ⇌ 3-Hydroxymorphinan [periplasm] | several | - | - | -
4-Aminobutanoate diffusion extracellular to periplasm | 4-Aminobutanoate [extracellular space] ⇌ 4-Aminobutanoate [periplasm] | several | - | - | -
Transport of 4-Aminobutyrate  via Proton Symport, Reversible, periplasmatic | 4-Aminobutanoate [periplasm] + H+ [periplasm] ⇌ 4-Aminobutanoate [cytosol] + H+ [cytosol] | several | - | - | -
4-Dehydroxytempol 1-O-Glucuronide diffusion extracellular to periplasm | 4-Dehydroxytempol 1-O-Glucuronide [extracellular space] ⇌ 4-Dehydroxytempol 1-O-Glucuronide [periplasm] | several | - | - | -
4-Dehydroxytempol diffusion extracellular to periplasm | 4-Dehydroxytempol [extracellular space] ⇌ 4-Dehydroxytempol [periplasm] | several | - | - | -
4-OH-midazolam-glucuronide diffusion extracellular to periplasm | 4-OH-midazolam-glucuronide [extracellular space] ⇌ 4-OH-midazolam-glucuronide [periplasm] | several | - | - | -
4-OH-midazolam diffusion extracellular to periplasm | 4-OH-midazolam [extracellular space] ⇌ 4-OH-midazolam [periplasm] | several | - | - | -
4-Hydroxydiclofenac Glucuronide diffusion extracellular to periplasm | 4-Hydroxydiclofenac Glucuronide [extracellular space] ⇌ 4-Hydroxydiclofenac Glucuronide [periplasm] | several | - | - | -
4-Hydroxydiclofenac diffusion extracellular to periplasm | 4-Hydroxydiclofenac [extracellular space] ⇌ 4-Hydroxydiclofenac [periplasm] | several | - | - | -
4-Hydroxybenzyl Ketoprofen Glucuronide diffusion extracellular to periplasm | 4-Hydroxybenzyl Ketoprofen Glucuronide [extracellular space] ⇌ 4-Hydroxybenzyl Ketoprofen Glucuronide [periplasm] | several | - | - | -
4-Hydroxybenzyl Ketoprofen diffusion extracellular to periplasm | 4-Hydroxybenzyl Ketoprofen [extracellular space] ⇌ 4-Hydroxybenzyl Ketoprofen [periplasm] | several | - | - | -
4-Hydroxy Levamisole Glucuronide diffusion extracellular to periplasm | 4-Hydroxy Levamisole Glucuronide [extracellular space] ⇌ 4-Hydroxy Levamisole Glucuronide [periplasm] | several | - | - | -
4-Hydroxy Levamisole (M1) diffusion extracellular to periplasm | 4-Hydroxy Levamisole (M1) [extracellular space] ⇌ 4-Hydroxy Levamisole (M1) [periplasm] | several | - | - | -
4-Hydroxymethamphetamine Glucuronide diffusion extracellular to periplasm | 4-Hydroxymethamphetamine Glucuronide [extracellular space] ⇌ 4-Hydroxymethamphetamine Glucuronide [periplasm] | several | - | - | -
4-Hydroxymethamphetamine diffusion extracellular to periplasm | 4-Hydroxymethamphetamine [extracellular space] ⇌ 4-Hydroxymethamphetamine [periplasm] | several | - | - | -
4-Hydroxypropranolol Glucuronide diffusion extracellular to periplasm | 4-Hydroxypropranolol Glucuronide [extracellular space] ⇌ 4-Hydroxypropranolol Glucuronide [periplasm] | several | - | - | -
4-Hydroxypropanolol diffusion extracellular to periplasm | 4-Hydroxypropanolol [extracellular space] ⇌ 4-Hydroxypropanolol [periplasm] | several | - | - | -
4-Hydroxy Triazolam Glucuronide diffusion extracellular to periplasm | 4-Hydroxy Triazolam Glucuronide [extracellular space] ⇌ 4-Hydroxy Triazolam Glucuronide [periplasm] | several | - | - | -
4-Hydroxytriazolam diffusion extracellular to periplasm | 4-Hydroxytriazolam [extracellular space] ⇌ 4-Hydroxytriazolam [periplasm] | several | - | - | -
4-Hydroxyvoriconazole Glucuronide diffusion extracellular to periplasm | 4-Hydroxyvoriconazole Glucuronide [extracellular space] ⇌ 4-Hydroxyvoriconazole Glucuronide [periplasm] | several | - | - | -
4-Hydroxyvoriconazole diffusion extracellular to periplasm | 4-Hydroxyvoriconazole [extracellular space] ⇌ 4-Hydroxyvoriconazole [periplasm] | several | - | - | -
5-hydroxy-fluvastatin-glucuronide diffusion extracellular to periplasm | 5-hydroxy-fluvastatin-glucuronide [extracellular space] ⇌ 5-hydroxy-fluvastatin-glucuronide [periplasm] | several | - | - | -
5-hydroxy-fluvastatin diffusion extracellular to periplasm | 5-hydroxy-fluvastatin [extracellular space] ⇌ 5-hydroxy-fluvastatin [periplasm] | several | - | - | -
5-Hydroxy-Sulfapyridine-O-Glucuronide diffusion extracellular to periplasm | 5-Hydroxy-Sulfapyridine-O-Glucuronide [extracellular space] ⇌ 5-Hydroxy-Sulfapyridine-O-Glucuronide [periplasm] | several | - | - | -
5-Hydroxy-Sulfapyridine diffusion extracellular to periplasm | 5-Hydroxy-Sulfapyridine [extracellular space] ⇌ 5-Hydroxy-Sulfapyridine [periplasm] | several | - | - | -
6-beta-OH-gliclazide-glucuronide diffusion extracellular to periplasm | 6-beta-OH-gliclazide-glucuronide [extracellular space] ⇌ 6-beta-OH-gliclazide-glucuronide [periplasm] | several | - | - | -
6-beta-OH-gliclazide diffusion extracellular to periplasm | 6-beta-OH-gliclazide [extracellular space] ⇌ 6-beta-OH-gliclazide [periplasm] | several | - | - | -
6-hydroxy-fluvastatin-glucuronide diffusion extracellular to periplasm | 6-hydroxy-fluvastatin-glucuronide [extracellular space] ⇌ 6-hydroxy-fluvastatin-glucuronide [periplasm] | several | - | - | -
6-hydroxy-fluvastatin diffusion extracellular to periplasm | 6-hydroxy-fluvastatin [extracellular space] ⇌ 6-hydroxy-fluvastatin [periplasm] | several | - | - | -
7-Aminoclonazepam diffusion extracellular to periplasm | 7-Aminoclonazepam [extracellular space] ⇌ 7-Aminoclonazepam [periplasm] | several | - | - | -
7-Aminoclonazepam transport, reversible, hypothetical reaction, periplasmatic | 7-Aminoclonazepam [periplasm] ⇌ 7-Aminoclonazepam [cytosol] | several | - | - | -
7-beta-OH-gliclazide-glucuronide diffusion extracellular to periplasm | 7-beta-OH-gliclazide-glucuronide [extracellular space] ⇌ 7-beta-OH-gliclazide-glucuronide [periplasm] | several | - | - | -
7-beta-OH-gliclazide diffusion extracellular to periplasm | 7-beta-OH-gliclazide [extracellular space] ⇌ 7-beta-OH-gliclazide [periplasm] | several | - | - | -
7-hydroxy-Efavirenz Glucuronide diffusion extracellular to periplasm | 7-hydroxy-Efavirenz Glucuronide [extracellular space] ⇌ 7-hydroxy-Efavirenz Glucuronide [periplasm] | several | - | - | -
7-hydroxy-Efavirenz diffusion extracellular to periplasm | 7-hydroxy-Efavirenz [extracellular space] ⇌ 7-hydroxy-Efavirenz [periplasm] | several | - | - | -
8,14-Dihydroxyefavirenz Glucuronide diffusion extracellular to periplasm | 8,14-Dihydroxyefavirenz Glucuronide [extracellular space] ⇌ 8,14-Dihydroxyefavirenz Glucuronide [periplasm] | several | - | - | -
8,14-Dihydroxyefavirenz diffusion extracellular to periplasm | 8,14-Dihydroxyefavirenz [extracellular space] ⇌ 8,14-Dihydroxyefavirenz [periplasm] | several | - | - | -
8-hydroxy-Efavirenz Glucuronide diffusion extracellular to periplasm | 8-hydroxy-Efavirenz Glucuronide [extracellular space] ⇌ 8-hydroxy-Efavirenz Glucuronide [periplasm] | several | - | - | -
8-hydroxy-Efavirenz diffusion extracellular to periplasm | 8-hydroxy-Efavirenz [extracellular space] ⇌ 8-hydroxy-Efavirenz [periplasm] | several | - | - | -
Acetaminophen glucuronide diffusion extracellular to periplasm | Acetaminophen glucuronide [extracellular space] ⇌ Acetaminophen glucuronide [periplasm] | several | - | - | -
Acetaminophen Glucuronide diffusion extracellular to periplasm | Acetaminophen Glucuronide [extracellular space] ⇌ Acetaminophen Glucuronide [periplasm] | several | - | - | -
acetaminophen/ paracetamol diffusion extracellular to periplasm | acetaminophen/ paracetamol [extracellular space] ⇌ acetaminophen/ paracetamol [periplasm] | several | - | - | -
N-acetylneuraminate diffusion extracellular to periplasm | N-acetylneuraminate [extracellular space] ⇌ N-acetylneuraminate [periplasm] | several | - | - | -
N-acetylneuraminic acid uptake via ABC transporter, periplasmatic | N-acetylneuraminate [periplasm] + ATP [cytosol] + H2O [cytosol] → N-acetylneuraminate [cytosol] + ADP [cytosol] + H+ [cytosol] + phosphate [cytosol] | several | - | - | -
Acetyl 4-Aminobenzoylglycine Glucuronide diffusion extracellular to periplasm | Acetyl 4-Aminobenzoylglycine Glucuronide [extracellular space] ⇌ Acetyl 4-Aminobenzoylglycine Glucuronide [periplasm] | several | - | - | -
Acetyl 4-Aminobenzoylglycine diffusion extracellular to periplasm | Acetyl 4-Aminobenzoylglycine [extracellular space] ⇌ Acetyl 4-Aminobenzoylglycine [periplasm] | several | - | - | -
acetate diffusion extracellular to periplasm | Acetate [extracellular space] ⇌ Acetate [periplasm] | several | - | - | -
acetate transporter, periplasmatic | Acetate [periplasm] ⇌ Acetate [cytosol] | several | - | - | -
Adenosine diffusion extracellular to periplasm | Adenosine [extracellular space] ⇌ Adenosine [periplasm] | several | - | - | -
Adenosine Transport Cnt3, periplasmatic | Adenosine [periplasm] + H+ [periplasm] ⇌ Adenosine [cytosol] + H+ [cytosol] | several | - | - | -
Adenosylcobalamin diffusion extracellular to periplasm | Adenosylcobalamin [extracellular space] ⇌ Adenosylcobalamin [periplasm] | several | - | - | -
Adenosylcobalamin transport via ABC system, periplasmatic | Adenosylcobalamin [periplasm] + ATP [cytosol] + H2O [cytosol] → Adenosylcobalamin [cytosol] + ADP [cytosol] + H+ [cytosol] + phosphate [cytosol] | several | - | - | -
4-Hydroxyalprazolam Glucuronide diffusion extracellular to periplasm | 4-Hydroxyalprazolam Glucuronide [extracellular space] ⇌ 4-Hydroxyalprazolam Glucuronide [periplasm] | several | - | - | -
4-Hydroxyalprazolam diffusion extracellular to periplasm | 4-Hydroxyalprazolam [extracellular space] ⇌ 4-Hydroxyalprazolam [periplasm] | several | - | - | -
Alpha-Hydroxyalprazolam Glucuronide diffusion extracellular to periplasm | Alpha-Hydroxyalprazolam Glucuronide [extracellular space] ⇌ Alpha-Hydroxyalprazolam Glucuronide [periplasm] | several | - | - | -
Alpha-Hydroxyalprazolam diffusion extracellular to periplasm | Alpha-Hydroxyalprazolam [extracellular space] ⇌ Alpha-Hydroxyalprazolam [periplasm] | several | - | - | -
Desmethylalfentanil Glucuronide (AM14 Glucuronide) diffusion extracellular to periplasm | Desmethylalfentanil Glucuronide (AM14 Glucuronide) [extracellular space] ⇌ Desmethylalfentanil Glucuronide (AM14 Glucuronide) [periplasm] | several | - | - | -
Desmethylalfentanil (AM14) diffusion extracellular to periplasm | Desmethylalfentanil (AM14) [extracellular space] ⇌ Desmethylalfentanil (AM14) [periplasm] | several | - | - | -
AM1c (cyclosporine) diffusion extracellular to periplasm | AM1c (cyclosporine) [extracellular space] ⇌ AM1c (cyclosporine) [periplasm] | several | - | - | -
AM1c-glucuronide (cyclosporine) diffusion extracellular to periplasm | AM1c-glucuronide (cyclosporine) [extracellular space] ⇌ AM1c-glucuronide (cyclosporine) [periplasm] | several | - | - | -
N-(4-Hydroxyphenyl)Propanamide Glucuronide (AM5 Glucuronide) diffusion extracellular to periplasm | N-(4-Hydroxyphenyl)Propanamide Glucuronide (AM5 Glucuronide) [extracellular space] ⇌ N-(4-Hydroxyphenyl)Propanamide Glucuronide (AM5 Glucuronide) [periplasm] | several | - | - | -
N-(4-Hydroxyphenyl)Propanamide (AM5) diffusion extracellular to periplasm | N-(4-Hydroxyphenyl)Propanamide (AM5) [extracellular space] ⇌ N-(4-Hydroxyphenyl)Propanamide (AM5) [periplasm] | several | - | - | -
Desmethylnoralfentanil Glucuronide (AM6 Glucuronide) diffusion extracellular to periplasm | Desmethylnoralfentanil Glucuronide (AM6 Glucuronide) [extracellular space] ⇌ Desmethylnoralfentanil Glucuronide (AM6 Glucuronide) [periplasm] | several | - | - | -
Desmethylnoralfentanil (AM6) diffusion extracellular to periplasm | Desmethylnoralfentanil (AM6) [extracellular space] ⇌ Desmethylnoralfentanil (AM6) [periplasm] | several | - | - | -
Carboxylamiodarone Glucuronide (M19) diffusion extracellular to periplasm | Carboxylamiodarone Glucuronide (M19) [extracellular space] ⇌ Carboxylamiodarone Glucuronide (M19) [periplasm] | several | - | - | -
Carboxylamiodarone (M12) diffusion extracellular to periplasm | Carboxylamiodarone (M12) [extracellular space] ⇌ Carboxylamiodarone (M12) [periplasm] | several | - | - | -
Amiodarone Glucuronide (M16) diffusion extracellular to periplasm | Amiodarone Glucuronide (M16) [extracellular space] ⇌ Amiodarone Glucuronide (M16) [periplasm] | several | - | - | -
Amiodarone diffusion extracellular to periplasm | Amiodarone [extracellular space] ⇌ Amiodarone [periplasm] | several | - | - | -
Amantadine M6 Glucuronide diffusion extracellular to periplasm | Amantadine M6 Glucuronide [extracellular space] ⇌ Amantadine M6 Glucuronide [periplasm] | several | - | - | -
Oxidation Product Of M3 M6 diffusion extracellular to periplasm | Oxidation Product Of M3 M6 [extracellular space] ⇌ Oxidation Product Of M3 M6 [periplasm] | several | - | - | -
4-Aminobenzoylglycine Glucuronide diffusion extracellular to periplasm | 4-Aminobenzoylglycine Glucuronide [extracellular space] ⇌ 4-Aminobenzoylglycine Glucuronide [periplasm] | several | - | - | -
4-Aminobenzoylglycine diffusion extracellular to periplasm | 4-Aminobenzoylglycine [extracellular space] ⇌ 4-Aminobenzoylglycine [periplasm] | several | - | - | -
Amylopectin, 900 repeat units diffusion extracellular to periplasm | Amylopectin, 900 repeat units [extracellular space] ⇌ Amylopectin, 900 repeat units [periplasm] | several | - | - | -
amylose (n=300 repeat units, alpha-1,4-glc) diffusion extracellular to periplasm | amylose (n=300 repeat units, alpha-1,4-glc) [extracellular space] ⇌ amylose (n=300 repeat units, alpha-1,4-glc) [periplasm] | several | - | - | -
7-Amino Nitrozepam diffusion extracellular to periplasm | 7-Amino Nitrozepam [extracellular space] ⇌ 7-Amino Nitrozepam [periplasm] | several | - | - | -
7-Amino Nitrozepam transport, reversible, hypothetical reaction, periplasmatic | 7-Amino Nitrozepam [periplasm] ⇌ 7-Amino Nitrozepam [cytosol] | several | - | - | -
Arabinoxylan, 30 xyl_D, 18 arab_L, 3 gal, 3 glc_D diffusion extracellular to periplasm | Arabinoxylan [extracellular space] ⇌ Arabinoxylan [periplasm] | several | - | - | -
Arabinotriose diffusion extracellular to periplasm | Arabinotriose [extracellular space] ⇌ Arabinotriose [periplasm] | several | - | - | -
L-arabinose diffusion extracellular to periplasm | L-arabinose [extracellular space] ⇌ L-arabinose [periplasm] | several | - | - | -
L-arabinose transport via ABC system, periplasmatic | L-arabinose [periplasm] + ATP [cytosol] + H2O [cytosol] → ADP [cytosol] + L-arabinose [cytosol] + H+ [cytosol] + phosphate [cytosol] | several | 3.6.3.17 | - | -
L-arabinose transport via proton symport, periplasmatic | L-arabinose [periplasm] + H+ [periplasm] ⇌ L-arabinose [cytosol] + H+ [cytosol] | several | - | - | -
Arsenobetaine diffusion extracellular to periplasm | Arsenobetaine [extracellular space] ⇌ Arsenobetaine [periplasm] | several | - | - | -
arsenobetaine transport in via ABC system, periplasmatic | Arsenobetaine [periplasm] + ATP [cytosol] + H2O [cytosol] → ADP [cytosol] + Arsenobetaine [cytosol] + H+ [cytosol] + phosphate [cytosol] | several | - | - | -
arsenobetaine transport in via proton symport, periplasmatic | Arsenobetaine [periplasm] + H+ [periplasm] ⇌ Arsenobetaine [cytosol] + H+ [cytosol] | several | - | - | -
L-asparagine diffusion extracellular to periplasm | L-asparagine [extracellular space] ⇌ L-asparagine [periplasm] | several | - | - | -
L-asparagine reversible transport via proton symport, periplasmatic | L-asparagine [periplasm] + H+ [periplasm] ⇌ L-asparagine [cytosol] + H+ [cytosol] | several | - | - | -
arsenite diffusion extracellular to periplasm | arsenite [extracellular space] ⇌ arsenite [periplasm] | several | - | - | -
arsenite transport via diffusion, periplasmatic | arsenite [periplasm] ⇌ arsenite [cytosol] | several | - | - | -
arsenate diffusion extracellular to periplasm | arsenate [extracellular space] ⇌ arsenate [periplasm] | several | - | - | -
Arsenate transport via permease, periplasmatic | arsenate [periplasm] ⇌ arsenate [cytosol] | several | - | - | -
L-aspartate diffusion extracellular to periplasm | L-aspartate [extracellular space] ⇌ L-aspartate [periplasm] | several | - | - | -
L-aspartate reversible transport via proton symport, periplasmatic | L-aspartate [periplasm] + H+ [periplasm] ⇌ L-aspartate [cytosol] + H+ [cytosol] | several | - | - | -
atorvastatin-acid diffusion extracellular to periplasm | atorvastatin-acid [extracellular space] ⇌ atorvastatin-acid [periplasm] | several | - | - | -
atorvastatin-acyl-glucuronide / G2 diffusion extracellular to periplasm | atorvastatin-acyl-glucuronide / G2 [extracellular space] ⇌ atorvastatin-acyl-glucuronide / G2 [periplasm] | several | - | - | -
atorvastatin-ether-glucuronide -G1 diffusion extracellular to periplasm | atorvastatin-ether-glucuronide -G1 [extracellular space] ⇌ atorvastatin-ether-glucuronide -G1 [periplasm] | several | - | - | -
atorvastatin-lactone-ether-glucuronide / G3 diffusion extracellular to periplasm | atorvastatin-lactone-ether-glucuronide / G3 [extracellular space] ⇌ atorvastatin-lactone-ether-glucuronide / G3 [periplasm] | several | - | - | -
atorvastatin-lactone diffusion extracellular to periplasm | atorvastatin-lactone [extracellular space] ⇌ atorvastatin-lactone [periplasm] | several | - | - | -
Bis-(P-Hydroxy-Phenyl)-Pyridyl-2-Methane Glucuronide diffusion extracellular to periplasm | Bis-(P-Hydroxy-Phenyl)-Pyridyl-2-Methane Glucuronide [extracellular space] ⇌ Bis-(P-Hydroxy-Phenyl)-Pyridyl-2-Methane Glucuronide [periplasm] | several | - | - | -
(Bis-(P-Hydroxyphenyl)-Pyridyl-2-Methane diffusion extracellular to periplasm | (Bis-(P-Hydroxyphenyl)-Pyridyl-2-Methane [extracellular space] ⇌ (Bis-(P-Hydroxyphenyl)-Pyridyl-2-Methane [periplasm] | several | - | - | -
BILR 355 diffusion extracellular to periplasm | BILR 355 [extracellular space] ⇌ BILR 355 [periplasm] | several | - | - | -
BILR M10 diffusion extracellular to periplasm | BILR M10 [extracellular space] ⇌ BILR M10 [periplasm] | several | - | - | -
BILR M12 diffusion extracellular to periplasm | BILR M12 [extracellular space] ⇌ BILR M12 [periplasm] | several | - | - | -
BILR M14 diffusion extracellular to periplasm | BILR M14 [extracellular space] ⇌ BILR M14 [periplasm] | several | - | - | -
BILR M15 diffusion extracellular to periplasm | BILR M15 [extracellular space] ⇌ BILR M15 [periplasm] | several | - | - | -
BILR M16 diffusion extracellular to periplasm | BILR M16 [extracellular space] ⇌ BILR M16 [periplasm] | several | - | - | -
BILR M7 diffusion extracellular to periplasm | BILR M7 [extracellular space] ⇌ BILR M7 [periplasm] | several | - | - | -
Brivudine diffusion extracellular to periplasm | Brivudine [extracellular space] ⇌ Brivudine [periplasm] | several | - | - | -
Brivudine transport in via proton symport, periplasmatic | Brivudine [periplasm] + H+ [periplasm] → Brivudine [cytosol] + H+ [cytosol] | several | - | - | -
Bosentan Glucuronide diffusion extracellular to periplasm | Bosentan Glucuronide [extracellular space] ⇌ Bosentan Glucuronide [periplasm] | several | - | - | -
Bosentan diffusion extracellular to periplasm | Bosentan [extracellular space] ⇌ Bosentan [periplasm] | several | - | - | -
(E)-5-(2-Bromovinyl)Uracil export, periplasmatic | (E)-5-(2-Bromovinyl)Uracil [cytosol] → (E)-5-(2-Bromovinyl)Uracil [periplasm] | several | - | - | -
(E)-5-(2-Bromovinyl)Uracil diffusion extracellular to periplasm | (E)-5-(2-Bromovinyl)Uracil [extracellular space] ⇌ (E)-5-(2-Bromovinyl)Uracil [periplasm] | several | - | - | -
Benzamide transport via proton symport, periplasm | Benzamide [periplasm] + H+ [periplasm] ⇌ Benzamide [cytosol] + H+ [cytosol] | several | - | - | -
Benzoic Acid Glucuronide diffusion extracellular to periplasm | Benzoic Acid Glucuronide [extracellular space] ⇌ Benzoic Acid Glucuronide [periplasm] | several | - | - | -
beta-glucuronidase reaction product export Benzoate, periplasmatic | benzoate [cytosol] → benzoate [periplasm] | several | - | - | -
benzoate diffusion extracellular to periplasm | benzoate [extracellular space] ⇌ benzoate [periplasm] | several | - | - | -
chenodeoxycholate diffusion extracellular to periplasm | chenodeoxycholate [extracellular space] ⇌ chenodeoxycholate [periplasm] | several | - | - | -
Bile acid transport, chenodeoxycholate, periplasmatic | chenodeoxycholate [periplasm] + H+ [periplasm] ⇌ chenodeoxycholate [cytosol] + H+ [cytosol] | several | - | - | -
calcium(2+) diffusion extracellular to periplasm | calcium(2+) [extracellular space] ⇌ calcium(2+) [periplasm] | several | 3.6.3.8 | - | -
Calcium transport via proton antiport, irreversible, periplasmatic | calcium(2+) [periplasm] + H+ [cytosol] → calcium(2+) [cytosol] + H+ [periplasm] | several | - | - | -
S-carboxy ibuprofen glucuronide diffusion extracellular to periplasm | S-carboxy ibuprofen glucuronide [extracellular space] ⇌ S-carboxy ibuprofen glucuronide [periplasm] | several | - | - | -
S-carboxy ibuprofen diffusion extracellular to periplasm | S-carboxy ibuprofen [extracellular space] ⇌ S-carboxy ibuprofen [periplasm] | several | - | - | -
Cob(I)alamin diffusion extracellular to periplasm | Cob(I)alamin [extracellular space] ⇌ Cob(I)alamin [periplasm] | several | - | - | -
Cob(1)alamin transport via ABC system, periplasmatic | ATP [cytosol] + Cob(I)alamin [periplasm] + H2O [cytosol] → ADP [cytosol] + Cob(I)alamin [cytosol] + H+ [cytosol] + phosphate [cytosol] | several | 3.6.3.33 | - | -
Cob(II)alamin diffusion extracellular to periplasm | Cob(II)alamin [extracellular space] ⇌ Cob(II)alamin [periplasm] | several | - | - | -
Cob(II)alamin transport via ABC system, periplasmatic | ATP [cytosol] + Cob(II)alamin [periplasm] + H2O [cytosol] → ADP [cytosol] + Cob(II)alamin [cytosol] + H+ [cytosol] + phosphate [cytosol] | several | - | - | -
Carbamazepine Glucuronide diffusion extracellular to periplasm | Carbamazepine Glucuronide [extracellular space] ⇌ Carbamazepine Glucuronide [periplasm] | several | - | - | -
Carbamazepine diffusion extracellular to periplasm | Carbamazepine [extracellular space] ⇌ Carbamazepine [periplasm] | several | - | - | -
cadmium transport out via ABC system, periplasmatic | ATP [cytosol] + Cadmium [cytosol] + H2O [cytosol] → ADP [cytosol] + Cadmium [periplasm] + H+ [cytosol] + phosphate [cytosol] | several | - | - | -
cadmium transport out via antiport, reversible, periplasmatic | Cadmium [cytosol] + H+ [periplasm] + potassium [periplasm] ⇌ Cadmium [periplasm] + H+ [cytosol] + potassium [cytosol] | several | - | - | -
Cadmium diffusion extracellular to periplasm | Cadmium [extracellular space] ⇌ Cadmium [periplasm] | several | - | - | -
potassium transport via uniport reversible (facilitated diffusion), periplasmatic | potassium [periplasm] ⇌ potassium [cytosol] | several | - | - | -
potassium proton antiporter irreversible, periplasmatic | H+ [periplasm] + potassium [cytosol] → H+ [cytosol] + potassium [periplasm] | several | - | - | -
potassium diffusion extracellular to periplasm | potassium [extracellular space] ⇌ potassium [periplasm] | several | - | - | -
ZN2t4, periplasmatic | H+ [periplasm] + potassium [periplasm] + Zinc [cytosol] ⇌ H+ [cytosol] + potassium [cytosol] + Zinc [periplasm] | several | - | - | -
Zinc diffusion extracellular to periplasm | Zinc [extracellular space] ⇌ Zinc [periplasm] | several | - | - | -
zinc transport via ABC system, periplasmatic | ATP [cytosol] + H2O [cytosol] + Zinc [periplasm] → ADP [cytosol] + H+ [cytosol] + phosphate [cytosol] + Zinc [cytosol] | several | 3.6.3.5 | - | -
CD6168 Glucuronide diffusion extracellular to periplasm | CD6168 Glucuronide [extracellular space] ⇌ CD6168 Glucuronide [periplasm] | several | - | - | -
CD6168 diffusion extracellular to periplasm | CD6168 [extracellular space] ⇌ CD6168 [periplasm] | several | - | - | -
Chloramphenicol 3-Glucuronide diffusion extracellular to periplasm | Chloramphenicol 3-Glucuronide [extracellular space] ⇌ Chloramphenicol 3-Glucuronide [periplasm] | several | - | - | -
Chloramphenicol diffusion extracellular to periplasm | Chloramphenicol [extracellular space] ⇌ Chloramphenicol [periplasm] | several | - | - | -
Chloramphenicol transport, reversible, hypothetical reaction, periplasmatic | Chloramphenicol [periplasm] ⇌ Chloramphenicol [cytosol] | several | - | - | -
Cholate diffusion extracellular to periplasm | Cholate [extracellular space] ⇌ Cholate [periplasm] | several | - | - | -
Bile acid transport, cholate, periplasmatic | Cholate [periplasm] + H+ [periplasm] ⇌ Cholate [cytosol] + H+ [cytosol] | several | - | - | -
Citrate diffusion extracellular to periplasm | Citrate [extracellular space] ⇌ Citrate [periplasm] | several | - | - | -
iron (III) dicitrate transport via ABC system, periplasmatic | ATP [cytosol] + 2 Citrate [periplasm] + Fe3+ [periplasm] + H2O [cytosol] → ADP [cytosol] + 2 Citrate [cytosol] + Fe3+ [cytosol] + H+ [cytosol] + phosphate [cytosol] | several | - | - | -
Carboxycelecoxib Glucuronide diffusion extracellular to periplasm | Carboxycelecoxib Glucuronide [extracellular space] ⇌ Carboxycelecoxib Glucuronide [periplasm] | several | - | - | -
Carboxycelecoxib diffusion extracellular to periplasm | Carboxycelecoxib [extracellular space] ⇌ Carboxycelecoxib [periplasm] | several | - | - | -
Celecoxib Glucuronide diffusion extracellular to periplasm | Celecoxib Glucuronide [extracellular space] ⇌ Celecoxib Glucuronide [periplasm] | several | - | - | -
Celecoxib diffusion extracellular to periplasm | Celecoxib [extracellular space] ⇌ Celecoxib [periplasm] | several | - | - | -
Clopidogrel Carboxylic Acid diffusion extracellular to periplasm | Clopidogrel Carboxylic Acid [extracellular space] ⇌ Clopidogrel Carboxylic Acid [periplasm] | several | - | - | -
Clopidogrel Acyl-Beta-D-Glucuronide diffusion extracellular to periplasm | Clopidogrel Acyl-Beta-D-Glucuronide [extracellular space] ⇌ Clopidogrel Acyl-Beta-D-Glucuronide [periplasm] | several | - | - | -
Chloride diffusion extracellular to periplasm | Chloride [extracellular space] ⇌ Chloride [periplasm] | several | - | - | -
Major Facilitator(MFS) TCDB:2.A.1.14.6, periplasmatic | Chloride [periplasm] ⇌ Chloride [cytosol] | several | - | - | -
carbon dioxide diffusion extracellular to periplasm | CO2 [extracellular space] ⇌ CO2 [periplasm] | several | - | - | -
CO2 Transporter via Diffusion, periplasmatic | CO2 [periplasm] ⇌ CO2 [cytosol] | several | - | - | -
Co2+ diffusion extracellular to periplasm | Co2+ [extracellular space] ⇌ Co2+ [periplasm] | several | - | - | -
cobalt transport in/out via permease (no H+), periplasmatic | Co2+ [cytosol] ⇌ Co2+ [periplasm] | several | - | - | -
chromate transport out via proton antiport, periplasmatic | chromate [cytosol] + H+ [periplasm] ⇌ chromate [periplasm] + H+ [cytosol] | several | - | - | -
chromate diffusion extracellular to periplasm | chromate [extracellular space] ⇌ chromate [periplasm] | several | - | - | -
cerivastatin-M1 diffusion extracellular to periplasm | cerivastatin-M1 [extracellular space] ⇌ cerivastatin-M1 [periplasm] | several | - | - | -
cerivastatin-M23 diffusion extracellular to periplasm | cerivastatin-M23 [extracellular space] ⇌ cerivastatin-M23 [periplasm] | several | - | - | -
crotonobetaine diffusion extracellular to periplasm | crotonobetaine [extracellular space] ⇌ crotonobetaine [periplasm] | several | - | - | -
Crotono-betaine ABC transport, periplasmatic | ATP [cytosol] + crotonobetaine [periplasm] + H2O [cytosol] → ADP [cytosol] + crotonobetaine [cytosol] + H+ [cytosol] + phosphate [cytosol] | several | - | - | -
Cu2+ diffusion extracellular to periplasm | Cu2+ [extracellular space] ⇌ Cu2+ [periplasm] | several | - | - | -
Copper transport via ABC system, periplasmatic | ATP [cytosol] + Cu2+ [periplasm] + H2O [cytosol] → ADP [cytosol] + Cu2+ [cytosol] + H+ [cytosol] + phosphate [cytosol] | several | - | - | -
Copper export via ATPase, periplasmatic | ATP [cytosol] + Cu2+ [cytosol] + H2O [cytosol] → ADP [cytosol] + Cu2+ [periplasm] + H+ [cytosol] + phosphate [cytosol] | several | - | - | -
cerivastatin-M1-glucuronide diffusion extracellular to periplasm | cerivastatin-M1-glucuronide [extracellular space] ⇌ cerivastatin-M1-glucuronide [periplasm] | several | - | - | -
cerivastatin-M23-glucuronide diffusion extracellular to periplasm | cerivastatin-M23-glucuronide [extracellular space] ⇌ cerivastatin-M23-glucuronide [periplasm] | several | - | - | -
Cytidine diffusion extracellular to periplasm | Cytidine [extracellular space] ⇌ Cytidine [periplasm] | several | - | - | -
Cytidine Transport in via Proton Symport, Reversible, periplasmatic | Cytidine [periplasm] + H+ [periplasm] ⇌ Cytidine [cytosol] + H+ [cytosol] | several | - | - | -
Clonazepam diffusion extracellular to periplasm | Clonazepam [extracellular space] ⇌ Clonazepam [periplasm] | several | - | - | -